Lipoic acid metabolism in Pasteurella multocida
Subsystem of 747.973 (emmamglass/PATHGENN), a genome-scale metabolic model of Pasteurella multocida. It holds 3 reactions and 2 genes.
The model file names no subsystems; reactions are grouped by the subsystem or pathway that their identifiers have in BiGG, VMH, KEGG or MetaCyc, so a group may be only a fragment of its pathway.
Identifiers like ece:Z5988 are KEGG genes, often of other species, which seem to stand in for this genome's matching genes.

reaction | equation | compartment | EC | gene rule | PMID
rxn07580_c: octanoyl-[acp]:protein N6-octanoyltransferase | Apoprotein + Octanoyl-ACP ⇌ Protein N6-(octanoyl)lysine + H+ + ACP | cytosol | 2.3.1.181 | pdag:4362423_00086 | -
rxn15699_c: ATP:lipoate adenylyltransferase | (R)-Lipoic acid + ATP → PPi + Lipoyl-AMP | cytosol | 2.7.7.63 | ece:Z5988 | -
rxn07585_c: rxn07585 | Lipoyl-AMP + Apoprotein ⇌ AMP + 2 H+ + Protein N6-(lipoyl)lysine | cytosol | 2.7.7.63 | ece:Z5988 | -